One subsystem of Serinicoccus-marinus (paromita98/RECONSTRUCTION-OF-GENOME-SCALE-METABOLIC-MODEL), a genome-scale metabolic model of Serinicoccus marinus: 4 reactions and 2 genes.

1. ATP:L-aspartate 4-phosphotransferase, EC 2.7.2.4
   ATP + L-Aspartate <-> ADP + 4-Phospho-L-aspartate  (cytosol)
   Genes: NZ_CP043808_1_2231204_2232415

2. L-Aspartate-4-semialdehyde:NADP+ oxidoreductase (phosphorylating), EC 1.2.1.11
   Phosphate + NADP + L-Aspartate4-semialdehyde <-> H+ + NADPH + 4-Phospho-L-aspartate  (cytosol)
   Genes: NZ_CP043808_1_2232523_2233602

3. L-Homoserine:NAD+ oxidoreductase, EC 1.1.1.3
   H+ + NADH + L-Aspartate4-semialdehyde -> NAD + L-Homoserine  (cytosol)

4. L-Homoserine:NADP+ oxidoreductase, EC 1.1.1.3
   H+ + NADPH + L-Aspartate4-semialdehyde -> NADP + L-Homoserine  (cytosol)

Genes: NZ_CP043808_1_2231204_2232415, NZ_CP043808_1_2232523_2233602

Subsystem: L-homoserine biosynthesis